One subsystem of GCA_001025215.1 (dienerlab/2026_strain_course), a genome-scale metabolic model of an organism or community that the file does not name: 7 reactions and 5 genes.

- NADP + Ethanol <-> H+ + NADPH + Acetaldehyde in the cytosol. Ethanol:NADP+ oxidoreductase (EC 1.1.1.2), encoded by AP012330_1_1540 or AP012330_1_226 or AP012330_1_324 or AP012330_1_444.
- NADP + Glycerol <-> H+ + NADPH + D-Glyceraldehyde in the cytosol. Glycerol:NADP+ oxidoreductase (EC 1.1.1.21), encoded by AP012330_1_1540 or AP012330_1_226 or AP012330_1_324 or AP012330_1_444.
- 2-Dehydro-3-deoxy-D-xylonate <-> Pyruvate + Glycolaldehyde in the cytosol. 2-dehydro-3-deoxy-D-pentonate glycolaldehyde-lyase (pyruvate-forming) (EC 4.1.2.28), encoded by AP012330_1_1758.
- 2-Dehydro-3-deoxy-L-pentonate <-> Pyruvate + Glycolaldehyde in the cytosol. 2-dehydro-3-deoxy-L-pentonate glycolaldehyde-lyase (pyruvate-forming) (EC 4.1.2.28), encoded by AP012330_1_1758.
- NADPH + Mevaldate -> NADP + Mevalonic acid in the cytosol. (R)-Mevalonate:NADP+ oxidoreductase (EC 1.1.1.2), encoded by AP012330_1_1540 or AP012330_1_226 or AP012330_1_324 or AP012330_1_444.
- NADP + Tryptophol <-> H+ + NADPH + Indoleacetaldehyde in the cytosol. indole-3-ethanol:NADP+ oxidoreductase (EC 1.1.1.2), encoded by AP012330_1_1540 or AP012330_1_226 or AP012330_1_324 or AP012330_1_444.
- NADP + 6-Hydroxyhexanoate <-> H+ + NADPH + 6-Oxohexanoate in the cytosol. 6-Hydroxyhexanoate:NADP+ oxidoreductase (EC 1.1.1.2), encoded by AP012330_1_1540 or AP012330_1_226 or AP012330_1_324 or AP012330_1_444.

Genes: AP012330_1_1540, AP012330_1_226, AP012330_1_324, AP012330_1_444, AP012330_1_1758

Subsystem: ethylene glycol biosynthesis (engineered)